One subsystem of AGORA2 Cutibacterium acnes HL092PA1, a genome-scale metabolic model of Cutibacterium acnes HL092PA1, version 2.01: 22 reactions and 29 genes.

reaction | equation | compartment | EC | gene rule | PMID
arabinose isomerase | D-Arabinose <=> D-ribulose | cytosol | 5.3.1.3 | - | -
D-Ribulokinase | ATP + D-ribulose => ADP + H+ + D-ribulose 5-phosphate(2-) | cytosol | 2.7.1.47 | - | -
Ribulose 5-Phosphate 3-Epimerase | D-ribulose 5-phosphate(2-) <=> D-xylulose 5-phosphate(2-) | cytosol | 5.1.3.1 | WP_002516775.1 or HMPREF9584_RS03640 | -
D-xylulose-5-phosphate:thiamin diphosphate glycolaldehydetransferase | H+ + Thiamine diphosphate + D-xylulose 5-phosphate(2-) <=> alpha,beta-Dihydroxyethyl-ThDP + Glyceraldehyde 3-phosphate | cytosol | - | WP_002526294.1 | -
2-Deoxy-D-ribose-5-phosphate acetaldehyde-lyase | 2-deoxy-D-ribose 5-phosphate(2-) <=> Acetaldehyde + Glyceraldehyde 3-phosphate | cytosol | 4.1.2.4 | HMPREF9584_RS07095 or HMPREF9584_RS03560 | -
2-dehydro-3-deoxy-D-gluconate-6-phosphate | 2-Dehydro-3-deoxy-D-gluconate 6-phosphate <=> Glyceraldehyde 3-phosphate + Pyruvate | cytosol | 4.1.2.14 | 765086.3.194_1.peg or 765086.3.835_1.peg | -
Transaldolase | Glyceraldehyde 3-phosphate + Sedoheptulose 7-phosphate <=> D-Erythrose 4-phosphate + D-Fructose 6-phosphate | cytosol | 2.2.1.2 | 765086.3.109_41.peg | -
Sedoheptulose 1,7-bisphosphate D-glyceraldehyde-3-phosphate-lyase | Sedoheptulose 1,7-bisphosphate <=> Dihydroxyacetone phosphate + D-Erythrose 4-phosphate | cytosol | 4.1.2.13 | HMPREF9584_RS06940 or HMPREF9584_RS07000 | -
Transketolase | D-Erythrose 4-phosphate + D-xylulose 5-phosphate(2-) <=> D-Fructose 6-phosphate + Glyceraldehyde 3-phosphate | cytosol | 2.2.1.1 | 765086.3.617_42.peg | -
Transketolase | alpha-D-Ribose 5-phosphate + D-xylulose 5-phosphate(2-) <=> Glyceraldehyde 3-phosphate + Sedoheptulose 7-phosphate | cytosol | 2.2.1.1 | 765086.3.617_42.peg | -
ATPSedoheptulose 7-phosphate 1-phosphotransferase | ATP + Sedoheptulose 7-phosphate => ADP + H+ + Sedoheptulose 1,7-bisphosphate | cytosol | 2.7.1.11 | WP_002526097.1 or HMPREF9584_RS09100 or WP_011183599.1 | -
Ribose-5-Phosphate Isomerase | alpha-D-Ribose 5-phosphate <=> D-ribulose 5-phosphate(2-) | cytosol | 5.3.1.6 | 765086.3.2166_40.peg | -
Deoxyribokinase | ATP + 2-deoxy-D-ribose => 2-deoxy-D-ribose 5-phosphate(2-) + ADP + H+ | cytosol | 2.7.1.15 | HMPREF9584_RS03575 or HMPREF9584_RS08735 or WP_002515739.1 or WP_002516803.1 | -
beta-D-Glucose-6-phosphateNADP+ 1-oxoreductase | beta-D-glucose 6-phosphate + NADP+ <=> 6-phospho-D-glucono-1,5-lactone + H+ + NADPH | cytosol | 1.1.1.49 | 765086.3.2136_46.peg | -
6-Phosphogluconolactonase | 6-phospho-D-glucono-1,5-lactone + H2O => 6-Phospho-D-gluconate + H+ | cytosol | 3.1.1.31 | 765086.3.2138_31.peg | -
Phosphogluconate Dehydrogenase | 6-Phospho-D-gluconate + NADP+ => CO2 + NADPH + D-ribulose 5-phosphate(2-) | cytosol | 1.1.1.351, 1.1.1.44 | 765086.3.2172_18.peg | -
glucose 6-phosphate dehydrogenase | D-Glucose 6-phosphate + NADP+ => 6-phospho-D-glucono-1,5-lactone + H+ + NADPH | cytosol | - | 765086.3.2136_46.peg | -
ATP:Sedoheptulose 1-Phosphotransferase | Sedoheptulose + ATP <=> Sedoheptulose 1-phosphate + ADP + H+ | cytosol | 2.7.1.3 | HMPREF9584_RS00750 | -
Ribokinase | ATP + D-ribose => ADP + H+ + alpha-D-Ribose 5-phosphate | cytosol | 2.7.1.15 | HMPREF9584_RS03575 or HMPREF9584_RS08735 or WP_002515739.1 or WP_002516803.1 | -
Phosphoribosylpyrophosphate Synthetase | ATP + alpha-D-Ribose 5-phosphate <=> AMP + H+ + 5-Phospho-alpha-D-ribose 1-diphosphate | cytosol | 2.7.6.1 | HMPREF9584_RS11200 or WP_002513271.1 | -
L-ribulokinase (L-ribulose) | ATP + L-Ribulose => ADP + H+ + L-Ribulose 5-phosphate | cytosol | 2.7.1.16 | HMPREF9584_RS08500 or HMPREF9584_RS08490 or WP_002519768.1 | -
Xylulokinase | ATP + D-xylulose => ADP + H+ + D-xylulose 5-phosphate(2-) | cytosol | 2.7.1.17 | WP_002526068.1 | -

Genes: HMPREF9584_RS03575, HMPREF9584_RS08735, WP_002515739.1, WP_002516803.1, HMPREF9584_RS07095, HMPREF9584_RS03560, 765086.3.194_1.peg, 765086.3.835_1.peg, HMPREF9584_RS06940, HMPREF9584_RS07000, 765086.3.2136_46.peg, 765086.3.2172_18.peg, HMPREF9584_RS00750, WP_002526097.1, HMPREF9584_RS09100, WP_011183599.1, 765086.3.2138_31.peg, HMPREF9584_RS11200, WP_002513271.1, HMPREF9584_RS08500, HMPREF9584_RS08490, WP_002519768.1, WP_002516775.1, HMPREF9584_RS03640, 765086.3.2166_40.peg, 765086.3.109_41.peg, WP_002526294.1, 765086.3.617_42.peg, WP_002526068.1

Subsystem: Pentose phosphate pathway